A KEGG organism pathway
Organism: Burkholderia sp. JP2-270 (Prokaryotes > Bacteria > Betaproteobacteria > Burkholderia)
Projected from a reference pathway through KEGG orthologs, so not all of it need apply to this organism.

Reactions
  trans,trans-Farnesyl diphosphate => Presqualene diphosphate. 2 trans,trans-Farnesyl diphosphate <=> Diphosphate + Presqualene diphosphate (R00702, EC 2.5.1.21). Catalysed by farnesyl-diphosphate farnesyltransferase: DM992_18960.
  Presqualene diphosphate => Squalene. Presqualene diphosphate + NADPH + H+ <=> Diphosphate + Squalene + NADP+ (R02872, EC 2.5.1.21). Catalysed by farnesyl-diphosphate farnesyltransferase: DM992_18960.

This pathway is Steroid biosynthesis - Burkholderia sp. JP2-270.
KEGG pathway burk00100
Class: Metabolism > Lipid metabolism
